Pathway: Fructose and mannose metabolism - Campylobacter jejuni subsp. jejuni 00-2544
KEGG pathway cjen00051
Organism: Campylobacter jejuni subsp. jejuni 00-2544 (Prokaryotes > Bacteria > Campylobacterota > Campylobacter)
The steps and any description are KEGG's general ones. This genome's genes are matched to them by orthology.
Class: Metabolism > Carbohydrate metabolism

[Reactions]
  D-Mannose 6-phosphate <=> D-Mannose 1-phosphate (R01818, EC 5.4.2.8). Catalysed by phosphomannomutase / phosphoglucomutase: N755_01441.
  GDP-4-dehydro-6-deoxy-D-mannose => GDP-L-fucose. GDP-L-fucose + NADP+ <=> GDP-4-dehydro-6-deoxy-D-mannose + NADPH + H+ (R05692, EC 1.1.1.271). Catalysed by GDP-L-fucose synthase: N755_01462.
  D-Fructose 1,6-bisphosphate => D-Fructose 6-phosphate. D-Fructose 1,6-bisphosphate + H2O <=> D-Fructose 6-phosphate + Orthophosphate (R00762, EC 3.1.3.11). Catalysed by fructose-1,6-bisphosphatase I: N755_00857.
  D-Fructose 1,6-bisphosphate <=> D-Glyceraldehyde 3-phosphate. D-Fructose 1,6-bisphosphate <=> Glycerone phosphate + D-Glyceraldehyde 3-phosphate (R01068, EC 4.1.2.13). Catalysed by fructose-bisphosphate aldolase, class II: N755_00630.
  D-Glyceraldehyde 3-phosphate <=> Glycerone phosphate (R01015, EC 5.3.1.1). Catalysed by triosephosphate isomerase (TIM): N755_01435.
  D-Fructose 1-phosphate <=> Glycerone phosphate + D-Glyceraldehyde (R02568, EC 4.1.2.13). Catalysed by fructose-bisphosphate aldolase, class II: N755_00630.
  D-Allose 6-phosphate <=> D-Allulose 6-phosphate (R09030, EC 5.3.1.6). Catalysed by ribose 5-phosphate isomerase B: N755_00932.
  2-Dehydro-3-deoxy-L-fuconate => (S)-Lactaldehyde. 2-Dehydro-3-deoxy-L-fuconate <=> Pyruvate + (S)-Lactaldehyde (R13181, EC 4.1.2.64). Catalysed by 2-dehydro-3-deoxy-L-fuconate aldolase: N755_00516.
  beta-L-Fucopyranose => L-Fucono-1,5-lactone. beta-L-Fucopyranose + NADP+ <=> L-Fucono-1,5-lactone + NADPH + H+ (R13105, EC 1.1.1.435). Catalysed by L-fucose dehydrogenase: N755_00520.
